Geraniol degradation in Providencia stuartii (strain MRSN 2154)
Subsystem of Path2Models BMID000000142831, a genome-scale metabolic model of Providencia stuartii (strain MRSN 2154). It holds 4 reactions and 5 genes.
The model assigns no subsystems; reactions are grouped by the KEGG pathway of their KEGG reaction, so a group may be only a fragment of its pathway. Arrows are two-way because the pipeline did not curate directions.

1. 3-methylcrotonyl-CoA:acetyl-CoA C-acyltransferase (MNXR17834_i), EC 2.3.1.16
   CoA + 5-methyl-3-oxo-4-hexenoyl-CoA ⇌ acetyl-CoA(4-) + 3-methylbut-2-enoyl-CoA  (intracellular)
   Genes: S70_02680 or S70_07700

2. 7-methyl-3-oxo-6-octenoyl-CoA:acetyl-CoA C-acyltransferase (MNXR60653_i), EC 2.3.1.-, 2.3.1.16
   CoA + 7-methyl-3-oxooct-6-enoyl-CoA OK ⇌ acetyl-CoA(4-) + 5-methylhex-4-enoyl-CoA  (intracellular)
   Genes: S70_02680 or S70_07700

3. 3-hydroxy-5-methylhex-4-enoyl-CoA:NAD+ oxidoreductase (MNXR17833_i), EC 1.1.1.35
   H(+) + NADH(2-) + 5-methyl-3-oxo-4-hexenoyl-CoA ⇌ 3-hydroxy-5-methylhex-4-enoyl-CoA + NAD(+)  (intracellular)
   Genes: S70_02675 or S70_07695

4. 3-hydroxy-5-methylhex-4-enoyl-CoA hydro-lyase (MNXR17832_i), EC 4.2.1.-, 4.2.1.17
   H2O + (2E)-5-methylhexa-2,4-dienoyl-CoA ⇌ 3-hydroxy-5-methylhex-4-enoyl-CoA  (intracellular)
   Genes: S70_02675 or S70_07695 or S70_09360

Genes: S70_02680, S70_07700, S70_02675, S70_07695, S70_09360